paer (cdanielmachado/carveme): Aromatic Compounds Degradation, B Ketoadipate pathway
Organism: Pseudomonas aeruginosa PAO1
12 reactions and 19 genes.
The model file names no subsystems; reactions are grouped by the subsystem or pathway that their identifiers have in BiGG, VMH, KEGG or MetaCyc, so a group may be only a fragment of its pathway.

reaction | equation | compartment | EC | gene rule | PMID
4HBHYOX: 4 hydroxybenzoate NADPHoxygen oxidoreductase  3 hydroxylating | 4-Hydroxybenzoate + H+ + NADPH + O2 -> H2O + NADP+ + 3,4-Dihydroxybenzoate | cytosol | 1.14.13.33 | pobA | -
PCADYOX: Protocatechuate 3 4 dioxygenase | O2 + 3,4-Dihydroxybenzoate -> 2 H+ + Cis,cis-Butadiene-1,2,4-tricarboxylate | cytosol | 1.13.11.3 | pcaH and pcaG | -
MUCCY_kt: MUCCY kt | H+ + Cis,cis-Butadiene-1,2,4-tricarboxylate -> 4-Carboxymuconolactone | cytosol | 5.5.1.2 | pcaB | -
4CMLCL_kt: 4CMLCL kt | H+ + 4-Carboxymuconolactone -> CO2 + 5-Oxo-4,5-dihydrofuran-2-acetate | cytosol | 4.1.1.44 | pcaC | -
MUCLI: Mucolactone isomerase | Mucolactone <-> 5-Oxo-4,5-dihydrofuran-2-acetate | cytosol | 5.3.3.4 | catC | -
OXOAEL: 3-oxoadipate enol-lactone hydrolase | H2O + 5-Oxo-4,5-dihydrofuran-2-acetate -> H+ + 3-Oxoadipate | cytosol | 3.1.1.24 | pcaD or PA4152 | -
BZ12DOX: Benzoate 1,2-dioxygenase | H+ + NADH + O2 + Benzoate -> NAD+ + Cis-1,2-Dihydroxycyclohexa-3,5-diene-1-carboxylate | cytosol | 1.14.12.10 | (antA and antB) or (xylZ and xylY) or (xylZ and xylY and xylX) | -
BZDIOLDH: 1,2-dihydrodihydroxybenzoate dehydrogenase | NAD+ + Cis-1,2-Dihydroxycyclohexa-3,5-diene-1-carboxylate -> CO2 + NADH + Catechol | cytosol | 1.3.1.25 | xylL | -
CATDOX: Catechol 1,2-dioxygenase; | O2 + Catechol -> 2 H+ + Cis,cis-Muconate | cytosol | 1.13.11.1 | catA | -
MUCCYCI: Muconate cycloisomerase | H+ + Cis,cis-Muconate <-> Mucolactone | cytosol | 5.5.1.1 | catB | -
DHSKDH: Dehydroshikimate dehydratase | 3-Dehydroshikimate -> H2O + 3,4-Dihydroxybenzoate | cytosol | 4.2.1.118 | PA0242 | -
VNTDM: Vanillateoxygen oxidoreductase  demethylating | H+ + NADH + O2 + Vanillate -> Formaldehyde + H2O + NAD+ + 3,4-Dihydroxybenzoate | cytosol | 1.14.13.82 | vanA and vanB | -